Pathway: Viral life cycle - HIV-1 - Helicobacter pylori F57
KEGG pathway hex03250
Organism: Helicobacter pylori F57 (Prokaryotes > Bacteria > Campylobacterota > Helicobacter)
The steps and any description are KEGG's general ones. This genome's genes are matched to them by orthology.
Class: Genetic Information Processing > Information processing in viruses

Genes
  ppiA (HPF57_1356): peptidyl-prolyl cis-trans isomerase B, cyclosporin-type rotamase [K03767; EC 5.2.1.8]
